One subsystem of Path2Models BMID000000140841, a genome-scale metabolic model of Macrococcus caseolyticus (strain JCSC5402): 16 reactions and 18 genes.
The model assigns no subsystems; reactions are grouped by the KEGG pathway of their KEGG reaction, so a group may be only a fragment of its pathway. Arrows are two-way because the pipeline did not curate directions.

1. 1-Deoxy-D-xylulose-5-phosphate pyruvate-lyase (carboxylating), EC 2.2.1.7
   H(+) + pyruvate + D-glyceraldehyde 3-phosphate <=> CO(2) + 1-deoxy-D-xylulose 5-phosphate(2-)  (intracellular)
   Genes: MCCL_1167 or MetaCyc_GI03_1178_MONOMER
   KEGG R05636

2. 1-Deoxy-D-xylulose-5-phosphate isomeroreductase, EC 1.1.1.267
   H(+) + NADPH + 1-deoxy-D-xylulose 5-phosphate(2-) <=> 2-C-methyl-D-erythritol 4-phosphate(2-) + NADP(+)  (intracellular)
   Genes: MCCL_0846 or MetaCyc_GI03_858_MONOMER
   KEGG R05688

3. CTP: 2-C-Methyl-D-erythritol 4-phosphate cytidylyltransferase, EC 2.7.7.60
   H(+) + diphosphate(3-) + 4-CDP-2-C-methyl-D-erythritol(2-) <=> H(+) + 2-C-methyl-D-erythritol 4-phosphate(2-) + CTP(3-)  (intracellular)
   Genes: MCCL_1882 or MetaCyc_GI03_1932_MONOMER
   KEGG R05633

4. dimethyallyl diphosphate:NADP+ oxidoreductase, EC 1.17.1.2
   Dimethylallyl diphosphate + H2O + NADP(+) <=> H(+) + NADPH + 1-hydroxy-2-methyl-2-(E)-butenyl 4-diphosphate  (intracellular)
   Genes: MCCL_1209 or MetaCyc_GI03_1220_MONOMER
   KEGG R07219

5. (E)-4-hydroxy-3-methylbut-2-en-1-yl-diphosphate:oxidized ferredoxin oxidoreductase (hydrating), EC 1.17.7.1
   H(+) + 2-C-methyl-D-erythritol 2,4-cyclic diphosphate(2-) + 2 reduced ferredoxin <=> 2 oxidized ferredoxin + H2O + 1-hydroxy-2-methyl-2-(E)-butenyl 4-diphosphate  (intracellular)
   Genes: MCCL_1202 or MetaCyc_GI03_1213_MONOMER
   KEGG R08689

6. R08210, EC 1.17.1.2
   Dimethylallyl diphosphate + H2O + NAD(+) <=> H(+) + NADH(2-) + 1-hydroxy-2-methyl-2-(E)-butenyl 4-diphosphate  (intracellular)
   Genes: MCCL_1209
   KEGG R08210

7. isopentenyl-diphosphate:NAD(P)+ oxidoreductase, EC 1.17.1.2
   H2O + NADP(+) + Isopentenyl diphosphate <=> H(+) + NADPH + 1-hydroxy-2-methyl-2-(E)-butenyl 4-diphosphate  (intracellular)
   Genes: MCCL_1209 or MetaCyc_GI03_1220_MONOMER
   KEGG R05884

8. isopentenyl-diphosphate:NAD+ oxidoreductase, EC 1.17.1.2
   H2O + NAD(+) + Isopentenyl diphosphate <=> H(+) + NADH(2-) + 1-hydroxy-2-methyl-2-(E)-butenyl 4-diphosphate  (intracellular)
   Genes: MCCL_1209
   KEGG R08209

9. ATP:4-(Cytidine 5'-diphospho)-2-C-methyl-D-erythritol 2-phosphotransferase, EC 2.7.1.148
   H(+) + 4-CDP-2-C-methyl-D-erythritol 2-phosphate + ADP <=> 4-CDP-2-C-methyl-D-erythritol(2-) + ATP  (intracellular)
   Genes: MCCL_1918 or MetaCyc_GI03_1969_MONOMER
   KEGG R05634

10. 2-Phospho-4-(cytidine 5'-diphospho)-2-C-methyl-D-erythritol CMP-lyase (cyclizing), EC 4.6.1.12
   4-CDP-2-C-methyl-D-erythritol 2-phosphate <=> 2-C-methyl-D-erythritol 2,4-cyclic diphosphate(2-) + CMP  (intracellular)
   Genes: MCCL_1881 or MetaCyc_GI03_1931_MONOMER
   KEGG R05637

11. Isopentenyl-diphosphate delta3-delta2-isomerase, EC 5.3.3.2
   Dimethylallyl diphosphate <=> Isopentenyl diphosphate  (intracellular)
   KEGG R01123

12. GPPSYN-RXN, EC 2.5.1.1, 2.5.1.10, 2.5.1.29
   Dimethylallyl diphosphate + Isopentenyl diphosphate <=> Geranyl diphosphate + diphosphate(3-)  (intracellular)
   Genes: MCCL_1168 or MetaCyc_GI03_1179_MONOMER
   KEGG R01658

13. Geranyl-diphosphate:isopentenyl-diphosphate geranyltrans-transferase, EC 2.5.1.1, 2.5.1.10, 2.5.1.29
   Geranyl diphosphate + Isopentenyl diphosphate <=> diphosphate(3-) + Farnesyl diphosphate  (intracellular)
   Genes: MCCL_1168 or MetaCyc_GI03_1179_MONOMER
   KEGG R02003

14. (2E,6E)-farnesyl-diphosphate:isopentenyl-diphosphate cistransferase (adding 8 isopentenyl units), EC 2.5.1.31
   Farnesyl diphosphate + 8 Isopentenyl diphosphate <=> 8 diphosphate(3-) + Undecaprenyl diphosphate  (intracellular)
   Genes: MCCL_0844
   KEGG R06447

15. trans,trans-Farnesyl-diphosphate:isopentenyl-diphosphate farnesyltranstransferase, EC 2.5.1.29
   Farnesyl diphosphate + Isopentenyl diphosphate <=> diphosphate(3-) + Geranylgeranyl diphosphate  (intracellular)
   Genes: MCCL_1168
   KEGG R02061

16. (2E,6E)-farnesyl-diphosphate:isopentenyl-diphosphate farnesyltranstransferase (adding 4 isopentenyl units), EC 2.5.1.30
   Farnesyl diphosphate + 4 Isopentenyl diphosphate <=> 4 diphosphate(3-) + all-trans-Heptaprenyl diphosphate  (intracellular)
   Genes: MCCL_1121
   KEGG R09247

Genes: MCCL_1167, MetaCyc_GI03_1178_MONOMER, MCCL_0846, MetaCyc_GI03_858_MONOMER, MCCL_1882, MetaCyc_GI03_1932_MONOMER, MCCL_1918, MetaCyc_GI03_1969_MONOMER, MCCL_1881, MetaCyc_GI03_1931_MONOMER, MCCL_1202, MetaCyc_GI03_1213_MONOMER, MCCL_1209, MetaCyc_GI03_1220_MONOMER, MCCL_1168, MetaCyc_GI03_1179_MONOMER, MCCL_0844, MCCL_1121

Subsystem: Terpenoid backbone biosynthesis